A KEGG organism pathway
Organism: Leptospira tipperaryensis (Prokaryotes > Bacteria > Spirochaetota > Leptospira)
The steps and any description are KEGG's general ones. This genome's genes are matched to them by orthology.

## Reaction sequence 1
Step 1: Pyruvate => (S)-2-Acetolactate. (S)-2-Acetolactate + CO2 <=> 2 Pyruvate (R00226, EC 2.2.1.6). Catalysed by acetolactate synthase I/II/III large subunit: A0128_11455, A0128_15070, A0128_19810; acetolactate synthase I/III small subunit: A0128_11450.
Step 2: (S)-2-Acetolactate <=> 3-Hydroxy-3-methyl-2-oxobutanoic acid (R05071, EC 1.1.1.86). Catalysed by ketol-acid reductoisomerase: A0128_18820.
Step 3: 3-Hydroxy-3-methyl-2-oxobutanoic acid => (R)-2,3-Dihydroxy-3-methylbutanoate. (R)-2,3-Dihydroxy-3-methylbutanoate + NADP+ <=> 3-Hydroxy-3-methyl-2-oxobutanoic acid + NADPH + H+ (R04440, EC 1.1.1.86). Catalysed by ketol-acid reductoisomerase: A0128_18820.
  Alternative to steps 2-3: (S)-2-Acetolactate => (R)-2,3-Dihydroxy-3-methylbutanoate. (R)-2,3-Dihydroxy-3-methylbutanoate + NADP+ <=> (S)-2-Acetolactate + NADPH + H+ (R04439, EC 1.1.1.86). Catalysed by ketol-acid reductoisomerase: A0128_18820.
Step 4: (R)-2,3-Dihydroxy-3-methylbutanoate => 3-Methyl-2-oxobutanoic acid. (R)-2,3-Dihydroxy-3-methylbutanoate <=> 3-Methyl-2-oxobutanoic acid + H2O (R04441, EC 4.2.1.9). Catalysed by dihydroxy-acid dehydratase: A0128_12345, A0128_20530.
Step 5: 3-Methyl-2-oxobutanoic acid <=> L-Valine. L-Valine + 2-Oxoglutarate <=> 3-Methyl-2-oxobutanoic acid + L-Glutamate (R01214, EC 2.6.1.42). Catalysed by branched-chain amino acid aminotransferase: A0128_19335.
Step 6: New starting compound: 2-Oxobutanoate => (S)-2-Aceto-2-hydroxybutanoate. Pyruvate + 2-Oxobutanoate <=> (S)-2-Aceto-2-hydroxybutanoate + CO2 (R08648, EC 2.2.1.6). Catalysed by acetolactate synthase I/II/III large subunit: A0128_11455, A0128_15070, A0128_19810; acetolactate synthase I/III small subunit: A0128_11450.
Step 7: (S)-2-Aceto-2-hydroxybutanoate <=> (R)-3-Hydroxy-3-methyl-2-oxopentanoate (R05069, EC 1.1.1.86). Catalysed by ketol-acid reductoisomerase: A0128_18820.
Step 8: (R)-3-Hydroxy-3-methyl-2-oxopentanoate => (R)-2,3-Dihydroxy-3-methylpentanoate. (R)-2,3-Dihydroxy-3-methylpentanoate + NADP+ <=> (R)-3-Hydroxy-3-methyl-2-oxopentanoate + NADPH + H+ (R05068, EC 1.1.1.86). Catalysed by ketol-acid reductoisomerase: A0128_18820.
Step 9: (R)-2,3-Dihydroxy-3-methylpentanoate => (S)-3-Methyl-2-oxopentanoic acid. (R)-2,3-Dihydroxy-3-methylpentanoate <=> (S)-3-Methyl-2-oxopentanoic acid + H2O (R05070, EC 4.2.1.9). Catalysed by dihydroxy-acid dehydratase: A0128_12345, A0128_20530.
Step 10: (S)-3-Methyl-2-oxopentanoic acid <=> L-Isoleucine. L-Isoleucine + 2-Oxoglutarate <=> (S)-3-Methyl-2-oxopentanoic acid + L-Glutamate (R02199, EC 2.6.1.42). Catalysed by branched-chain amino acid aminotransferase: A0128_19335.

## Reaction sequence 2
Step 1: L-Aspartate => 4-Phospho-L-aspartate. ATP + L-Aspartate <=> ADP + 4-Phospho-L-aspartate (R00480, EC 2.7.2.4). Catalysed by aspartate kinase: A0128_03190.
Step 2: 4-Phospho-L-aspartate => L-Aspartate 4-semialdehyde. L-Aspartate 4-semialdehyde + Orthophosphate + NADP+ <=> 4-Phospho-L-aspartate + NADPH + H+ (R02291, EC 1.2.1.11). Catalysed by aspartate-semialdehyde dehydrogenase: A0128_21665.
Step 3: L-Aspartate 4-semialdehyde => (2S,4S)-4-Hydroxy-2,3,4,5-tetrahydrodipicolinate. L-Aspartate 4-semialdehyde + Pyruvate <=> (2S,4S)-4-Hydroxy-2,3,4,5-tetrahydrodipicolinate + H2O (R10147, EC 4.3.3.7). Catalysed by 4-hydroxy-tetrahydrodipicolinate synthase: A0128_06325.
Step 4: (2S,4S)-4-Hydroxy-2,3,4,5-tetrahydrodipicolinate => 2,3,4,5-Tetrahydrodipicolinate. 2,3,4,5-Tetrahydrodipicolinate + NAD+ + H2O <=> (2S,4S)-4-Hydroxy-2,3,4,5-tetrahydrodipicolinate + NADH + H+ (R04198, EC 1.17.1.8). Catalysed by 4-hydroxy-tetrahydrodipicolinate reductase: A0128_06330. Alternatively: 2,3,4,5-Tetrahydrodipicolinate + NADP+ + H2O <=> (2S,4S)-4-Hydroxy-2,3,4,5-tetrahydrodipicolinate + NADPH + H+ (R04199, EC 1.17.1.8). Catalysed by 4-hydroxy-tetrahydrodipicolinate reductase: A0128_06330.
Step 5: 2,3,4,5-Tetrahydrodipicolinate => LL-2,6-Diaminoheptanedioate. LL-2,6-Diaminoheptanedioate + 2-Oxoglutarate <=> 2,3,4,5-Tetrahydrodipicolinate + L-Glutamate + H2O (R07613, EC 2.6.1.83). Catalysed by LL-diaminopimelate aminotransferase: A0128_06115.
Step 6: LL-2,6-Diaminoheptanedioate <=> meso-2,6-Diaminoheptanedioate (R02735, EC 5.1.1.7). Catalysed by diaminopimelate epimerase: A0128_00365.
Step 7: meso-2,6-Diaminoheptanedioate => L-Lysine. meso-2,6-Diaminoheptanedioate <=> L-Lysine + CO2 (R00451, EC 4.1.1.20). Catalysed by diaminopimelate decarboxylase: A0128_15370.

## Reaction sequence 3
Step 1: Chorismate => Anthranilate. Chorismate + Ammonia <=> Anthranilate + Pyruvate + H2O (R00985, EC 4.1.3.27). Catalysed by anthranilate synthase component I: A0128_15065, A0128_17430; anthranilate synthase component II: A0128_15060, A0128_17425. Alternatively: Chorismate + L-Glutamine <=> Anthranilate + Pyruvate + L-Glutamate (R00986, EC 4.1.3.27). Catalysed by anthranilate synthase component I: A0128_15065, A0128_17430; anthranilate synthase component II: A0128_15060, A0128_17425.
Step 2: Anthranilate => N-(5-Phospho-D-ribosyl)anthranilate. N-(5-Phospho-D-ribosyl)anthranilate + Diphosphate <=> Anthranilate + 5-Phospho-alpha-D-ribose 1-diphosphate (R01073, EC 2.4.2.18). Catalysed by anthranilate phosphoribosyltransferase: A0128_06625.
Step 3: N-(5-Phospho-D-ribosyl)anthranilate <=> 1-(2-Carboxyphenylamino)-1-deoxy-D-ribulose 5-phosphate (R03509, EC 5.3.1.24). Catalysed by phosphoribosylanthranilate isomerase: A0128_09260.
Step 4: 1-(2-Carboxyphenylamino)-1-deoxy-D-ribulose 5-phosphate => Indoleglycerol phosphate. 1-(2-Carboxyphenylamino)-1-deoxy-D-ribulose 5-phosphate <=> Indoleglycerol phosphate + CO2 + H2O (R03508, EC 4.1.1.48). Catalysed by indole-3-glycerol phosphate synthase: A0128_05235.
Step 5: Indoleglycerol phosphate => L-Tryptophan. L-Serine + Indoleglycerol phosphate <=> L-Tryptophan + D-Glyceraldehyde 3-phosphate + H2O (R02722, EC 4.2.1.20). Catalysed by tryptophan synthase alpha chain: A0128_06415; tryptophan synthase beta chain: A0128_06410.

## Reaction sequence 4
Step 1: Glycerone phosphate <=> D-Glyceraldehyde 3-phosphate. D-Glyceraldehyde 3-phosphate <=> Glycerone phosphate (R01015, EC 5.3.1.1). Catalysed by triosephosphate isomerase (TIM): A0128_07765.
Step 2: D-Glyceraldehyde 3-phosphate <=> 3-Phospho-D-glyceroyl phosphate. D-Glyceraldehyde 3-phosphate + Orthophosphate + NAD+ <=> 3-Phospho-D-glyceroyl phosphate + NADH + H+ (R01061, EC 1.2.1.12). Catalysed by glyceraldehyde 3-phosphate dehydrogenase (phosphorylating): A0128_07780.
Step 3: 3-Phospho-D-glyceroyl phosphate <=> 3-Phospho-D-glycerate. ATP + 3-Phospho-D-glycerate <=> ADP + 3-Phospho-D-glyceroyl phosphate (R01512, EC 2.7.2.3). Catalysed by phosphoglycerate kinase: pgk (A0128_07775).
Step 4: 3-Phospho-D-glycerate <=> 2-Phospho-D-glycerate. 2-Phospho-D-glycerate <=> 3-Phospho-D-glycerate (R01518, EC 5.4.2.11, 5.4.2.12). Catalysed by 2,3-bisphosphoglycerate-independent phosphoglycerate mutase: A0128_17520; 2,3-bisphosphoglycerate-dependent phosphoglycerate mutase: A0128_21270.
Step 5: 2-Phospho-D-glycerate <=> Phosphoenolpyruvate. 2-Phospho-D-glycerate <=> Phosphoenolpyruvate + H2O (R00658, EC 4.2.1.11). Catalysed by enolase 1/2/3: eno (A0128_11000).
Step 6: Phosphoenolpyruvate => Pyruvate. ATP + Pyruvate <=> ADP + Phosphoenolpyruvate (R00200, EC 2.7.1.40). Catalysed by pyruvate kinase: A0128_05715, A0128_21655.

## Reaction sequence 5
Step 1: L-Aspartate => 4-Phospho-L-aspartate. Reaction R00480 (A0128_03190), as in step 1 of reaction sequence 2.
Step 2: 4-Phospho-L-aspartate => L-Aspartate 4-semialdehyde. Reaction R02291 (A0128_21665), as in step 2 of reaction sequence 2.
Step 3: L-Aspartate 4-semialdehyde => L-Homoserine. L-Homoserine + NAD+ <=> L-Aspartate 4-semialdehyde + NADH + H+ (R01773, EC 1.1.1.3). Catalysed by homoserine dehydrogenase: A0128_17390. Alternatively: L-Homoserine + NADP+ <=> L-Aspartate 4-semialdehyde + NADPH + H+ (R01775, EC 1.1.1.3). Catalysed by homoserine dehydrogenase: A0128_17390.
Step 4: L-Homoserine => O-Phospho-L-homoserine. ATP + L-Homoserine <=> ADP + O-Phospho-L-homoserine (R01771, EC 2.7.1.39). Catalysed by homoserine kinase: A0128_09200.
Step 5: O-Phospho-L-homoserine => L-Threonine. O-Phospho-L-homoserine + H2O <=> L-Threonine + Orthophosphate (R01466, EC 4.2.3.1). Catalysed by threonine synthase: A0128_02255.

## Reaction sequence 6
Step 1: L-Glutamate => N-Acetyl-L-glutamate. Acetyl-CoA + L-Glutamate <=> CoA + N-Acetyl-L-glutamate (R00259, EC 2.3.1.1). Catalysed by amino-acid N-acetyltransferase: A0128_05645; glutamate N-acetyltransferase / amino-acid N-acetyltransferase: A0128_01175.
Step 2: N-Acetyl-L-glutamate => N-Acetyl-L-glutamate 5-phosphate. ATP + N-Acetyl-L-glutamate <=> ADP + N-Acetyl-L-glutamate 5-phosphate (R02649, EC 2.7.2.8). Catalysed by acetylglutamate kinase: A0128_12020, A0128_20735.
Step 3: N-Acetyl-L-glutamate 5-phosphate => N-Acetyl-L-glutamate 5-semialdehyde. N-Acetyl-L-glutamate 5-semialdehyde + Orthophosphate + NADP+ <=> N-Acetyl-L-glutamate 5-phosphate + NADPH + H+ (R03443, EC 1.2.1.38). Catalysed by N-acetyl-gamma-glutamyl-phosphate reductase: A0128_09380.
Step 4: N-Acetyl-L-glutamate 5-semialdehyde => N-Acetylornithine. N-Acetylornithine + 2-Oxoglutarate <=> N-Acetyl-L-glutamate 5-semialdehyde + L-Glutamate (R02283, EC 2.6.1.11). Catalysed by acetylornithine/N-succinyldiaminopimelate aminotransferase: A0128_09280.
Step 5: N-Acetylornithine => L-Ornithine. N-Acetylornithine + L-Glutamate <=> L-Ornithine + N-Acetyl-L-glutamate (R02282, EC 2.3.1.35). Catalysed by glutamate N-acetyltransferase / amino-acid N-acetyltransferase: A0128_01175.

## Reaction sequence 7
Step 1: D-Fructose 6-phosphate + D-Glyceraldehyde 3-phosphate <=> D-Erythrose 4-phosphate + D-Xylulose 5-phosphate (R01067, EC 2.2.1.1). Catalysed by transketolase: A0128_03435, A0128_11745.
Step 2: D-Erythrose 4-phosphate + D-Fructose 6-phosphate <=> Sedoheptulose 7-phosphate + D-Glyceraldehyde 3-phosphate. Sedoheptulose 7-phosphate + D-Glyceraldehyde 3-phosphate <=> D-Erythrose 4-phosphate + D-Fructose 6-phosphate (R08575, EC 2.2.1.2). Catalysed by transaldolase: A0128_10420.
Step 3: Sedoheptulose 7-phosphate + D-Glyceraldehyde 3-phosphate <=> D-Ribose 5-phosphate + D-Xylulose 5-phosphate (R01641, EC 2.2.1.1). Catalysed by transketolase: A0128_03435, A0128_11745.
Step 4: D-Xylulose 5-phosphate <=> D-Ribulose 5-phosphate. D-Ribulose 5-phosphate <=> D-Xylulose 5-phosphate (R01529, EC 5.1.3.1). Catalysed by ribulose-phosphate 3-epimerase: A0128_09900.
Step 5: D-Ribulose 5-phosphate <=> D-Ribose 5-phosphate. D-Ribose 5-phosphate <=> D-Ribulose 5-phosphate (R01056, EC 5.3.1.6). Catalysed by ribose 5-phosphate isomerase B: A0128_18090.

## Reaction sequence 8
Step 1: Pyruvate => (R)-2-Methylmalate. Acetyl-CoA + Pyruvate + H2O <=> (R)-2-Methylmalate + CoA (R07399, EC 2.3.3.21). Catalysed by (R)-citramalate synthase: A0128_10115.
Step 2: (R)-2-Methylmalate => 2-Methylmaleate. (R)-2-Methylmalate <=> 2-Methylmaleate + H2O (R03896, EC 4.2.1.35). Catalysed by 3-isopropylmalate/(R)-2-methylmalate dehydratase large subunit: A0128_03345, A0128_09015; 3-isopropylmalate/(R)-2-methylmalate dehydratase small subunit: A0128_03350, leuD (A0128_09020).
Step 3: 2-Methylmaleate => D-erythro-3-Methylmalate. 2-Methylmaleate + H2O <=> D-erythro-3-Methylmalate (R03898, EC 4.2.1.35). Catalysed by 3-isopropylmalate/(R)-2-methylmalate dehydratase large subunit: A0128_03345, A0128_09015; 3-isopropylmalate/(R)-2-methylmalate dehydratase small subunit: A0128_03350, leuD.
Step 4: D-erythro-3-Methylmalate => 2-Oxobutanoate. 2-Oxobutanoate + CO2 + NADH + H+ <=> D-erythro-3-Methylmalate + NAD+ (R00994, EC 1.1.1.85). Catalysed by 3-isopropylmalate dehydrogenase: A0128_09275.

## Reaction sequence 9
Step 1: 3-Phospho-D-glycerate <=> 3-Phosphonooxypyruvate. 3-Phospho-D-glycerate + NAD+ <=> 3-Phosphonooxypyruvate + NADH + H+ (R01513, EC 1.1.1.95). Catalysed by D-3-phosphoglycerate dehydrogenase / 2-oxoglutarate reductase: A0128_07315, A0128_10910.
Step 2: 3-Phosphonooxypyruvate <=> O-Phospho-L-serine. O-Phospho-L-serine + 2-Oxoglutarate <=> 3-Phosphonooxypyruvate + L-Glutamate (R04173, EC 2.6.1.52). Catalysed by phosphoserine aminotransferase: A0128_18080.
Step 3: O-Phospho-L-serine => L-Serine. O-Phospho-L-serine + H2O <=> L-Serine + Orthophosphate (R00582, EC 3.1.3.3). Catalysed by phosphoserine phosphatase: A0128_09250.

## Reaction sequence 10
Step 1: Oxaloacetate + Acetyl-CoA => Citrate. Citrate + CoA <=> Acetyl-CoA + H2O + Oxaloacetate (R00351, EC 2.3.3.1). Catalysed by citrate synthase: A0128_03675, gltA (A0128_06250), A0128_10820, A0128_10825.
Step 2: Citrate => Isocitrate. Citrate <=> cis-Aconitate + H2O (R01325, EC 4.2.1.3). Catalysed by aconitate hydratase: A0128_21585. Then: Isocitrate <=> cis-Aconitate + H2O (R01900, EC 4.2.1.3). Catalysed by aconitate hydratase: A0128_21585. Alternatively: Citrate <=> Isocitrate (R01324, EC 4.2.1.3). Catalysed by aconitate hydratase: A0128_21585.
Step 3: Isocitrate => 2-Oxoglutarate. Isocitrate + NADP+ <=> Oxalosuccinate + NADPH + H+ (R01899, EC 1.1.1.42). Catalysed by isocitrate dehydrogenase: A0128_01365, A0128_18515. Then: Oxalosuccinate <=> 2-Oxoglutarate + CO2 (R00268, EC 1.1.1.42). Catalysed by isocitrate dehydrogenase: A0128_01365, A0128_18515. Alternatively: Isocitrate + NADP+ <=> 2-Oxoglutarate + CO2 + NADPH + H+ (R00267, EC 1.1.1.42). Catalysed by isocitrate dehydrogenase: A0128_01365, A0128_18515.

## Reaction sequence 11
Step 1: L-Glutamate => L-Glutamyl 5-phosphate. ATP + L-Glutamate <=> ADP + L-Glutamyl 5-phosphate (R00239, EC 2.7.2.11). Catalysed by glutamate 5-kinase: A0128_14415.
Step 2: L-Glutamyl 5-phosphate => L-Glutamate 5-semialdehyde. L-Glutamate 5-semialdehyde + Orthophosphate + NADP+ <=> L-Glutamyl 5-phosphate + NADPH + H+ (R03313, EC 1.2.1.41). Catalysed by glutamate-5-semialdehyde dehydrogenase: A0128_14420.
Step 3: L-Glutamate 5-semialdehyde => (S)-1-Pyrroline-5-carboxylate. L-Glutamate 5-semialdehyde <=> (S)-1-Pyrroline-5-carboxylate + H2O (R03314). Non-enzymatic.
Step 4: (S)-1-Pyrroline-5-carboxylate => L-Proline. L-Proline + NADP+ <=> (S)-1-Pyrroline-5-carboxylate + NADPH + H+ (R01251, EC 1.5.1.2). Catalysed by pyrroline-5-carboxylate reductase: A0128_12470.

## Reaction sequence 12
Step 1: Carbamoyl phosphate + L-Ornithine => L-Citrulline. Carbamoyl phosphate + L-Ornithine <=> Orthophosphate + L-Citrulline (R01398, EC 2.1.3.3). Catalysed by ornithine carbamoyltransferase: A0128_12100.
Step 2: L-Citrulline + L-Aspartate => N-(L-Arginino)succinate. ATP + L-Citrulline + L-Aspartate <=> AMP + Diphosphate + N-(L-Arginino)succinate (R01954, EC 6.3.4.5). Catalysed by argininosuccinate synthase: A0128_18495.
Step 3: N-(L-Arginino)succinate => L-Arginine + Fumarate. N-(L-Arginino)succinate <=> Fumarate + L-Arginine (R01086, EC 4.3.2.1). Catalysed by argininosuccinate lyase: A0128_08885.

## Reaction sequence 13
Step 1: L-Serine => O-Acetyl-L-serine. L-Serine + Acetyl-CoA <=> O-Acetyl-L-serine + CoA (R00586, EC 2.3.1.30). Catalysed by serine O-acetyltransferase: A0128_00275, A0128_08210.
Step 2: O-Acetyl-L-serine + Hydrogen sulfide => L-Cysteine. O-Acetyl-L-serine + Hydrogen sulfide <=> L-Cysteine + Acetate (R00897, EC 2.5.1.47). Catalysed by cysteine synthase: A0128_07225, A0128_07820.

## Reaction sequence 14 (genes listed for only part of it)
Step 1: L-Aspartate => 4-Phospho-L-aspartate. Reaction R00480 (A0128_03190), as in step 1 of reaction sequence 2.
Step 2: 4-Phospho-L-aspartate => L-Aspartate 4-semialdehyde. Reaction R02291 (A0128_21665), as in step 2 of reaction sequence 2.
Step 3: L-Aspartate 4-semialdehyde => L-Homoserine. Reaction R01773 (A0128_17390), as in step 3 of reaction sequence 5. Alternatively: Reaction R01775 (A0128_17390), as in step 3 of reaction sequence 5.
Step 4: L-Homoserine => O-Succinyl-L-homoserine. Succinyl-CoA + L-Homoserine <=> CoA + O-Succinyl-L-homoserine (R01777, EC 2.3.1.46). Catalysed by homoserine O-acetyltransferase/O-succinyltransferase: metX (A0128_08825).
Step 5: O-Succinyl-L-homoserine => L-Cystathionine. O-Succinyl-L-homoserine + L-Cysteine <=> L-Cystathionine + Succinate (R03260, EC 2.5.1.48). Catalysed by cystathionine gamma-synthase: A0128_00525.
Step 6: From the product of step 3: L-Homoserine => O-Phospho-L-homoserine. Reaction R01771 (A0128_09200), as in step 4 of reaction sequence 5.
Step 7: O-Phospho-L-homoserine => L-Cystathionine. Reaction R13363. No gene is listed for this step.
Step 8: L-Cystathionine => L-Homocysteine. Reaction R01286. No gene is listed for this step.
Step 9: L-Homocysteine => L-Methionine. 5-Methyltetrahydrofolate + L-Homocysteine <=> Tetrahydrofolate + L-Methionine (R00946, EC 2.1.1.13). Catalysed by 5-methyltetrahydrofolate--homocysteine methyltransferase: metH (A0128_20705).

## Reaction sequence 15 (genes listed for only part of it)
Step 1: 5-Phospho-alpha-D-ribose 1-diphosphate => 1-(5-Phospho-D-ribosyl)-ATP. 1-(5-Phospho-D-ribosyl)-ATP + Diphosphate <=> ATP + 5-Phospho-alpha-D-ribose 1-diphosphate (R01071, EC 2.4.2.17). Catalysed by ATP phosphoribosyltransferase: A0128_05610; ATP phosphoribosyltransferase regulatory subunit: A0128_15640.
Step 2: 1-(5-Phospho-D-ribosyl)-ATP => Phosphoribosyl-AMP. 1-(5-Phospho-D-ribosyl)-ATP + H2O <=> Phosphoribosyl-AMP + Diphosphate (R04035, EC 3.6.1.31). Catalysed by phosphoribosyl-ATP pyrophosphohydrolase: A0128_04510.
Step 3: Phosphoribosyl-AMP => 5-(5-Phospho-D-ribosylaminoformimino)-1-(5-phosphoribosyl)-imidazole-4-carboxamide. Phosphoribosyl-AMP + H2O <=> 5-(5-Phospho-D-ribosylaminoformimino)-1-(5-phosphoribosyl)-imidazole-4-carboxamide (R04037, EC 3.5.4.19). Catalysed by phosphoribosyl-AMP cyclohydrolase: A0128_02825.
Step 4: 5-(5-Phospho-D-ribosylaminoformimino)-1-(5-phosphoribosyl)-imidazole-4-carboxamide <=> N-(5'-Phospho-D-1'-ribulosylformimino)-5-amino-1-(5''-phospho-D-ribosyl)-4-imidazolecarboxamide (R04640, EC 5.3.1.16). Catalysed by phosphoribosylformimino-5-aminoimidazole carboxamide ribotide isomerase: A0128_00585.
Step 5: N-(5'-Phospho-D-1'-ribulosylformimino)-5-amino-1-(5''-phospho-D-ribosyl)-4-imidazolecarboxamide => D-erythro-1-(Imidazol-4-yl)glycerol 3-phosphate. N-(5'-Phospho-D-1'-ribulosylformimino)-5-amino-1-(5''-phospho-D-ribosyl)-4-imidazolecarboxamide + L-Glutamine <=> D-erythro-1-(Imidazol-4-yl)glycerol 3-phosphate + 1-(5'-Phosphoribosyl)-5-amino-4-imidazolecarboxamide + L-Glutamate (R04558, EC 4.3.2.10). Catalysed by imidazole glycerol-phosphate synthase subunit HisF: A0128_07395, A0128_11165; imidazole glycerol-phosphate synthase subunit HisH: hisH (A0128_00580), A0128_07400.
Step 6: D-erythro-1-(Imidazol-4-yl)glycerol 3-phosphate => 3-(Imidazol-4-yl)-2-oxopropyl phosphate. D-erythro-1-(Imidazol-4-yl)glycerol 3-phosphate <=> 3-(Imidazol-4-yl)-2-oxopropyl phosphate + H2O (R03457, EC 4.2.1.19). Catalysed by imidazoleglycerol-phosphate dehydratase: A0128_00575.
Step 7: 3-(Imidazol-4-yl)-2-oxopropyl phosphate => L-Histidinol phosphate. L-Histidinol phosphate + 2-Oxoglutarate <=> 3-(Imidazol-4-yl)-2-oxopropyl phosphate + L-Glutamate (R03243, EC 2.6.1.9). Catalysed by histidinol-phosphate aminotransferase: A0128_13110.
Step 8: L-Histidinol phosphate => L-Histidinol. Reaction R03013. No gene is listed for this step.
Step 9: L-Histidinol => L-Histidinal. L-Histidinol + NAD+ <=> L-Histidinal + NADH + H+ (R03012, EC 1.1.1.23). Catalysed by histidinol dehydrogenase: A0128_11210.
Step 10: L-Histidinal => L-Histidine. L-Histidinal + H2O + NAD+ <=> L-Histidine + NADH + H+ (R01163, EC 1.1.1.23). Catalysed by histidinol dehydrogenase: A0128_11210.

## Reaction sequence 16 (genes listed for only part of it)
Step 1: Phosphoenolpyruvate + D-Erythrose 4-phosphate => 2-Dehydro-3-deoxy-D-arabino-heptonate 7-phosphate. Phosphoenolpyruvate + D-Erythrose 4-phosphate + H2O <=> 2-Dehydro-3-deoxy-D-arabino-heptonate 7-phosphate + Orthophosphate (R01826, EC 2.5.1.54). Catalysed by 3-deoxy-7-phosphoheptulonate synthase: A0128_01815.
Step 2: 2-Dehydro-3-deoxy-D-arabino-heptonate 7-phosphate => 3-Dehydroquinate. 2-Dehydro-3-deoxy-D-arabino-heptonate 7-phosphate <=> 3-Dehydroquinate + Orthophosphate (R03083, EC 4.2.3.4). Catalysed by 3-dehydroquinate synthase: A0128_05695.
Step 3: 3-Dehydroquinate => 3-Dehydroshikimate. 3-Dehydroquinate <=> 3-Dehydroshikimate + H2O (R03084, EC 4.2.1.10). Catalysed by 3-dehydroquinate dehydratase I: A0128_00185.
Step 4: 3-Dehydroshikimate => Shikimate. Reaction R02413. No gene is listed for this step.
Step 5: Shikimate => Shikimate 3-phosphate. ATP + Shikimate <=> ADP + Shikimate 3-phosphate (R02412, EC 2.7.1.71). Catalysed by shikimate kinase: A0128_20790.
Step 6: Shikimate 3-phosphate => 5-O-(1-Carboxyvinyl)-3-phosphoshikimate. Phosphoenolpyruvate + Shikimate 3-phosphate <=> Orthophosphate + 5-O-(1-Carboxyvinyl)-3-phosphoshikimate (R03460, EC 2.5.1.19). Catalysed by 3-phosphoshikimate 1-carboxyvinyltransferase: A0128_05590.
Step 7: 5-O-(1-Carboxyvinyl)-3-phosphoshikimate => Chorismate. 5-O-(1-Carboxyvinyl)-3-phosphoshikimate <=> Chorismate + Orthophosphate (R01714, EC 4.2.3.5). Catalysed by chorismate synthase: A0128_00725.

## Reaction sequence 17
Step 1: Chorismate <=> Prephenate (R01715, EC 5.4.99.5). Catalysed by chorismate mutase / prephenate dehydratase: A0128_05580.
Step 2: Prephenate => 3-(4-Hydroxyphenyl)pyruvate. Prephenate + NAD+ <=> 3-(4-Hydroxyphenyl)pyruvate + CO2 + NADH + H+ (R01728, EC 1.3.1.12). Catalysed by prephenate dehydrogenase: A0128_05585.
Step 3: 3-(4-Hydroxyphenyl)pyruvate => L-Tyrosine. L-Tyrosine + 2-Oxoglutarate <=> 3-(4-Hydroxyphenyl)pyruvate + L-Glutamate (R00734, EC 2.6.1.1, 2.6.1.9). Catalysed by aspartate aminotransferase: A0128_09175; histidinol-phosphate aminotransferase: A0128_13110.

## Further reactions
  N-Succinyl-2-L-amino-6-oxoheptanedioate => N-Succinyl-LL-2,6-diaminoheptanedioate. N-Succinyl-LL-2,6-diaminoheptanedioate + 2-Oxoglutarate <=> N-Succinyl-2-L-amino-6-oxoheptanedioate + L-Glutamate (R04475, EC 2.6.1.17). Catalysed by acetylornithine/N-succinyldiaminopimelate aminotransferase: A0128_09280.
  L-Methionine => S-Adenosyl-L-methionine. Orthophosphate + Diphosphate + S-Adenosyl-L-methionine <=> ATP + L-Methionine + H2O (R00177, EC 2.5.1.6). Catalysed by S-adenosylmethionine synthetase: A0128_11750.
  D-Fructose 6-phosphate <=> D-Fructose 1,6-bisphosphate. ATP + D-Fructose 6-phosphate <=> ADP + D-Fructose 1,6-bisphosphate (R00756, EC 2.7.1.11). Catalysed by 6-phosphofructokinase 1: A0128_20720.
  D-Fructose 1,6-bisphosphate <=> D-Glyceraldehyde 3-phosphate. D-Fructose 1,6-bisphosphate <=> Glycerone phosphate + D-Glyceraldehyde 3-phosphate (R01068, EC 4.1.2.13). Catalysed by fructose-bisphosphate aldolase, class I: A0128_07220.
  Prephenate => Phenylpyruvate. Prephenate <=> Phenylpyruvate + H2O + CO2 (R01373, EC 4.2.1.51). Catalysed by chorismate mutase / prephenate dehydratase: A0128_05580.
  Phenylpyruvate => L-Phenylalanine. L-Phenylalanine + 2-Oxoglutarate <=> Phenylpyruvate + L-Glutamate (R00694, EC 2.6.1.1, 2.6.1.9). Catalysed by aspartate aminotransferase: A0128_09175; histidinol-phosphate aminotransferase: A0128_13110.
  L-Arogenate => L-Phenylalanine. L-Arogenate <=> L-Phenylalanine + H2O + CO2 (R00691, EC 4.2.1.51). Catalysed by chorismate mutase / prephenate dehydratase: A0128_05580.
  D-Ribose 5-phosphate => 5-Phospho-alpha-D-ribose 1-diphosphate. ATP + D-Ribose 5-phosphate <=> AMP + 5-Phospho-alpha-D-ribose 1-diphosphate (R01049, EC 2.7.6.1). Catalysed by ribose-phosphate pyrophosphokinase: A0128_17160, A0128_17350.
  3-Methyl-2-oxobutanoic acid => alpha-Isopropylmalate. alpha-Isopropylmalate + CoA <=> Acetyl-CoA + 3-Methyl-2-oxobutanoic acid + H2O (R01213, EC 2.3.3.13). Catalysed by 2-isopropylmalate synthase: A0128_09480, A0128_14920.
  alpha-Isopropylmalate => (2R,3S)-3-Isopropylmalate. (2R,3S)-3-Isopropylmalate <=> alpha-Isopropylmalate (R10170, EC 4.2.1.33). Catalysed by 3-isopropylmalate/(R)-2-methylmalate dehydratase large subunit: A0128_03345, A0128_09015; 3-isopropylmalate/(R)-2-methylmalate dehydratase small subunit: A0128_03350, leuD.
  (2R,3S)-3-Isopropylmalate => 4-Methyl-2-oxopentanoate. (2R,3S)-3-Isopropylmalate + NAD+ <=> 4-Methyl-2-oxopentanoate + CO2 + NADH + H+ (R10052, EC 1.1.1.85). Catalysed by 3-isopropylmalate dehydrogenase: A0128_09275.
  L-Aspartate <=> Oxaloacetate. L-Aspartate + 2-Oxoglutarate <=> Oxaloacetate + L-Glutamate (R00355, EC 2.6.1.1). Catalysed by aspartate aminotransferase: A0128_09175.
  L-Glutamate => L-Glutamine. ATP + L-Glutamate + Ammonia <=> ADP + Orthophosphate + L-Glutamine (R00253, EC 6.3.1.2). Catalysed by glutamine synthetase: A0128_12715.
  L-Glutamine => L-Glutamate. 2 L-Glutamate + NADP+ <=> L-Glutamine + 2-Oxoglutarate + NADPH + H+ (R00114, EC 1.4.1.13). Catalysed by glutamate synthase (NADPH) large chain: A0128_06205.
  Glycine <=> L-Serine. 5,10-Methylenetetrahydrofolate + Glycine + H2O <=> Tetrahydrofolate + L-Serine (R00945, EC 2.1.2.1). Catalysed by glycine hydroxymethyltransferase: glyA (A0128_05445).
  2-Oxoglutarate <=> L-Glutamate. L-Alanine + 2-Oxoglutarate <=> Pyruvate + L-Glutamate (R00258, EC 2.6.1.2). Catalysed by alanine-synthesizing transaminase: A0128_13185, A0128_18565.
  (S)-1-Pyrroline-5-carboxylate => L-Proline. L-Proline + NAD+ <=> (S)-1-Pyrroline-5-carboxylate + NADH + H+ (R01248, EC 1.5.1.2). Catalysed by pyrroline-5-carboxylate reductase: A0128_12470.
  O-Phospho-L-serine => L-Cysteine. O-Phospho-L-serine + Hydrogen sulfide <=> L-Cysteine + Orthophosphate (R07274, EC 2.5.1.47). Catalysed by cysteine synthase: A0128_07225, A0128_07820.
  L-Histidinol => L-Histidine. L-Histidinol + 2 NAD+ + H2O <=> L-Histidine + 2 NADH + 2 H+ (R01158, EC 1.1.1.23). Catalysed by histidinol dehydrogenase: A0128_11210.
  L-Leucine <=> 4-Methyl-2-oxopentanoate. L-Leucine + 2-Oxoglutarate <=> 4-Methyl-2-oxopentanoate + L-Glutamate (R01090, EC 2.6.1.42). Catalysed by branched-chain amino acid aminotransferase: A0128_19335.

This pathway is Biosynthesis of amino acids - Leptospira tipperaryensis.
KEGG pathway laj01230
Class: Pathway map

This map presents a modular architecture of the biosynthesis pathways of twenty amino acids, which may be viewed as consisting of the core part and its extensions. The core part is the KEGG module for conversion of three-carbon compounds from glyceraldehyde-3P to pyruvate, together with the pathways around serine and glycine. This KEGG module is the most conserved one in the KEGG MODULE database and is found in almost all the completely sequenced genomes. The extensions are the pathways containing the reaction modules RM001, RM033, RM032, and RM002 for biosynthesis of branched-chain amino acids (left) and basic amino acids (bottom), and the pathways for biosynthesis of histidine and aromatic amino acids (top right). It is interesting to note that the so-called essential amino acids that cannot be synthesized in human and other organisms generally appear in these extensions. Furthermore, the bottom extension of basic amino acids appears to be most divergent containing multiple pathways for lysine biosynthesis and multiple gene sets for arginine biosynthesis.

## Modules complete in this genome
  Lysine biosynthesis, DAP aminotransferase pathway, aspartate => lysine (M00527)
  Valine/isoleucine biosynthesis, pyruvate => valine / 2-oxobutanoate => isoleucine (M00019)
  Serine biosynthesis, glycerate-3P => serine (M00020)
  Cysteine biosynthesis, serine => cysteine (M00021)
  Tryptophan biosynthesis, chorismate => tryptophan (M00023)
  Ornithine biosynthesis, glutamate => ornithine (M00028)
  Citrate cycle, first carbon oxidation, oxaloacetate => 2-oxoglutarate (M00010)
  Glycolysis, core module involving three-carbon compounds (M00002)
  PRPP biosynthesis, ribose-5P => PRPP (M00005)
  Pentose phosphate pathway, non-oxidative phase, fructose-6P => ribose-5P (M00007)
  Proline biosynthesis, glutamate => proline (M00015)
  Threonine biosynthesis, aspartate => homoserine => threonine (M00018)
  Isoleucine biosynthesis, pyruvate => 2-oxobutanoate (M00535)
  Leucine biosynthesis, 2-oxoisovalerate => 2-oxoisocaproate (M00432)
  Arginine biosynthesis, ornithine => arginine (M00844)
